Pyruvate metabolism in Enterococcus faecalis DAPTO 512
Subsystem of AGORA2 Enterococcus faecalis DAPTO 512, a genome-scale metabolic model of Enterococcus faecalis DAPTO 512, version 2.01. It holds 27 reactions and 51 genes.

1. L-Citramalyl-CoA hydro-lyase
   (3S)-citramalyl-CoA(5-) <-> H2O + itaconyl-CoA(5-)  (cytosol)
   Genes: WP_002331205.1

2. aldehyde dehydrogenase (aminoacetaldehyde, nad[c]), EC 1.2.1.3
   Aminoacetaldehyde + H2O + NAD+ <-> Glycine + 2 H+ + NADH  (cytosol)
   Genes: WP_002357511.1 or WP_002361555.1

3. acetate kinase, EC 2.7.2.1
   Acetate + ATP <-> Acetyl phosphate + ADP  (cytosol)
   Genes: HMPREF9492_RS16395 or WP_002357064.1

4. phosphotransacetylase, EC 2.3.1.8
   Acetyl-CoA + phosphate <-> Acetyl phosphate + CoA  (cytosol)
   Genes: HMPREF9492_RS09845 or WP_002355836.1

5. (R)-Acetoin racemase
   (R)-Acetoin <-> (S)-Acetoin  (cytosol)
   Genes: HMPREF9492_RS14900 or HMPREF9492_RS12450 or WP_002368867.1 or WP_002354925.1 or HMPREF9492_RS08555 or WP_002368853.1 or HMPREF9492_RS14840

6. alcohol dehydrogenase (glycerol), EC 1.1.1.1
   D-Glyceraldehyde + H+ + NADH <-> Glycerol + NAD+  (cytosol)
   Genes: HMPREF9492_RS13015 or HMPREF9492_RS13910 or HMPREF9492_RS10090 or WP_002360997.1 or WP_002369360.1

7. alcohol dehydrogenase (butanol), EC 1.1.1.-
   butanol + NAD+ <-> Butanal + H+ + NADH  (cytosol)
   Genes: unknown gene and HMPREF9492_RS17990

8. Dihydroxyacetone phosphotransferase, EC 2.7.1.121
   glycerone + Phosphoenolpyruvate -> Dihydroxyacetone phosphate + Pyruvate  (cytosol)
   Genes: HMPREF9492_RS11640 or HMPREF9492_RS11640 or HMPREF9492_RS11650 or HMPREF9492_RS11645

9. Methylglyoxal Synthase, EC 4.2.3.3
   Dihydroxyacetone phosphate -> methylglyoxal + phosphate  (cytosol)
   Genes: HMPREF9492_RS09895 or WP_002355823.1

10. Lactoylglutathione Lyase, EC 4.4.1.5
   Reduced glutathione + methylglyoxal -> (R)-S-lactoylglutathionate(1-)  (cytosol)
   Genes: WP_002369612.1 or HMPREF9492_RS04285

11. Hydroxyacylglutathione Hydrolase, EC 3.1.2.6
   H2O + (R)-S-lactoylglutathionate(1-) -> Reduced glutathione + H+ + D-lactate  (cytosol)
   Genes: HMPREF9492_RS05760

12. D-Lactate dehydrogenase irreversible, EC 1.1.2.4, 1.1.2.5
   2 Ferricytochrome c + D-lactate -> 2 Ferrocytochrome C + 2 H+ + Pyruvate  (cytosol)
   Genes: HMPREF9492_RS14100

13. 2-Hydroxyethylenedicarboxylate carboxy-lyase (pyruvate-forming)
   CO2 + Pyruvate <-> enol-Oxaloacetate + H+  (cytosol)
   Genes: WP_002368266.1

14. 2-aceto-2-hydroxybutanoate synthase, EC 2.2.1.6
   2-Oxobutanoate + H+ + Pyruvate -> (S)-2-Aceto-2-hydroxybutanoate + CO2  (cytosol)
   Genes: WP_002357923.1

15. D-Lactate Dehydrogenase, EC 1.1.1.28
   D-lactate + NAD+ <-> H+ + NADH + Pyruvate  (cytosol)
   Genes: HMPREF9492_RS14100 or HMPREF9492_RS14100

16. pyruvate formate lyase, EC 2.3.1.54
   CoA + Pyruvate -> Acetyl-CoA + Formate  (cytosol)
   Genes: HMPREF9492_RS12915 or HMPREF9492_RS12910

17. acetaldehyde dehydrogenase (acetylating), EC 1.2.1.10
   Acetaldehyde + CoA + NAD+ <-> Acetyl-CoA + H+ + NADH  (cytosol)
   Genes: HMPREF9492_RS10090 or HMPREF9492_RS12970

18. Acetyl-CoA:carbon-dioxide ligase (ADP-forming), EC 6.4.1.2
   Acetyl-CoA + Carboxybiotin-carboxyl-carrier protein -> Holocarboxylase (biotin covalent bound to Lys residue of apoC) + Malonyl-CoA  (cytosol)
   Genes: HMPREF9492_RS07810 and HMPREF9492_RS07815

19. Pyruvate-flavodoxin oxidoreductase (EC 1.2.7.-), EC 1.2.7.1
   Acetyl-CoA + CO2 + Reduced ferredoxin <-> CoA + Oxidized ferredoxin + H+ + Pyruvate  (cytosol)
   Genes: HMPREF9492_RS14405 or HMPREF9492_RS16110

20. D-lactate dehydrogenase, EC 1.1.2.4
   D-lactate + Ubiquinone-8 -> Pyruvate + Ubiquinol-8  (cytosol)
   Genes: HMPREF9492_RS14100

21. Lactaldehyde Dehydrogenase, EC 1.2.1.22
   H2O + (S)-lactaldehyde + NAD+ -> 2 H+ + L-lactate + NADH  (cytosol)
   Genes: HMPREF9492_RS17705

22. S lactate acetaldehyde lyase formate forming
   L-lactate -> Acetaldehyde + Formate  (cytosol)
   Genes: HMPREF9492_RS18065

23. L-Lactate dehydrogenase, irreversible
   2 Ferricytochrome c + L-lactate -> 2 Ferrocytochrome C + 2 H+ + Pyruvate  (cytosol)
   Genes: WP_002356251.1 or HMPREF9492_RS17700 or WP_002358635.1 or HMPREF9492_RS04980

24. L-Lactate dehydrogenase (ubiquinone), EC 1.1.2.3
   L-lactate + Ubiquinone-8 -> Pyruvate + Ubiquinol-8  (cytosol)
   Genes: HMPREF9492_RS04980 or WP_002358635.1 or WP_002356251.1 or HMPREF9492_RS17700

25. L-Lactate dehydrogenase (menaquinone), EC 1.1.2.3
   L-lactate + Menaquinone 8 -> Menaquinol 8 + Pyruvate  (cytosol)
   Genes: HMPREF9492_RS04980 or WP_002358635.1 or HMPREF9492_RS17700 or WP_002356251.1

26. Malic Enzyme (NADP), EC 1.1.1.40
   L-malate + NADP+ -> CO2 + NADPH + Pyruvate  (cytosol)
   Genes: HMPREF9492_RS10880

27. Pyrophosphate:acetate phosphotransferase
   Acetate + Diphosphate -> Acetyl phosphate + phosphate  (cytosol)
   Genes: HMPREF9492_RS14485 or WP_002368031.1 or HMPREF9492_RS06700 or HMPREF9492_RS05470 or WP_002368908.1 or HMPREF9492_RS18185

Genes: WP_002368266.1, WP_002331205.1, WP_002357511.1, WP_002361555.1, HMPREF9492_RS10090, HMPREF9492_RS12970, HMPREF9492_RS07810, HMPREF9492_RS07815, WP_002357923.1, HMPREF9492_RS16395, WP_002357064.1, HMPREF9492_RS14900, HMPREF9492_RS12450, WP_002368867.1, WP_002354925.1, HMPREF9492_RS08555, WP_002368853.1, HMPREF9492_RS14840, HMPREF9492_RS13015, HMPREF9492_RS13910, WP_002360997.1, WP_002369360.1, HMPREF9492_RS17990, HMPREF9492_RS11640, HMPREF9492_RS11650, HMPREF9492_RS11645, HMPREF9492_RS14100, HMPREF9492_RS05760, HMPREF9492_RS18065, HMPREF9492_RS17705, WP_002369612.1, HMPREF9492_RS04285, WP_002356251.1, HMPREF9492_RS17700, WP_002358635.1, HMPREF9492_RS04980, HMPREF9492_RS10880, HMPREF9492_RS09895, WP_002355823.1, HMPREF9492_RS12915, HMPREF9492_RS12910, HMPREF9492_RS14405, HMPREF9492_RS16110, HMPREF9492_RS14485, WP_002368031.1, HMPREF9492_RS06700, HMPREF9492_RS05470, WP_002368908.1, HMPREF9492_RS18185, HMPREF9492_RS09845, WP_002355836.1